Carnobacterium_maltaromaticum_S39_bc39__testmultiplegenomes.RAST.fbamodel (TheMEMOLab/SalmonMicrobialGenomeAtlas_SMGA): Lipopolysaccharide biosynthesis
Organism: Carnobacterium maltaromaticum
18 reactions and 2 genes.
The model file names no subsystems; reactions are grouped by the subsystem or pathway that their identifiers have in BiGG, VMH, KEGG or MetaCyc, so a group may be only a fragment of its pathway.

- UDP-N-acetylglucosamine + H+ + HMA → UDP-3-O-(beta-hydroxymyristoyl)-N-acetylglucosamine + ACP in the cytosol_0. 3 Hydroxytetradecanoly acyl carrier protein UDP N acetyl glucosamine 3 O 3 hydroxytetradecanoyltransferase (EC 2.3.1.129), encoded by Carnobacterium_maltaromaticum_S39_bc39__testmultiplegenomes.RAST.CDS.2847 or Carnobacterium_maltaromaticum_S39_bc39__testmultiplegenomes.RAST.CDS.2181.
- H2O + UDP-3-O-(beta-hydroxymyristoyl)-N-acetylglucosamine → UDP-3-O-(beta-hydroxymyristoyl)-D-glucosamine + Acetate in the cytosol_0. UDP 3 O 3R 3 hydroxymyristoyl N acetylglucosamine amidohydrolase (EC 3.5.1.108), encoded by unknown gene.
- HMA + UDP-3-O-(beta-hydroxymyristoyl)-D-glucosamine → UDP-2,3-bis(3-hydroxytetradecanoyl)glucosamine + ACP in the cytosol_0. 3R 3 hydroxymyristoyl acyl carrier protein UDP 3 O 3R 3 hydroxymyristoyl alpha D glucosamine N acetyltransferase (EC 2.3.1.191), encoded by unknown gene.
- UDP-2,3-bis(3-hydroxytetradecanoyl)glucosamine + H2O → 2 H+ + UMP + Lipid X in the cytosol_0. UDP 2 3 bis3R 3 hydroxymyristoyl alpha D glucosamine 2 3 bis3R 3 hydroxymyristoyl beta D glucosaminyl 1 phosphate phosphohydrolase (EC 3.6.1.54), encoded by unknown gene.
- Lipid X + UDP-2,3-bis(3-hydroxytetradecanoyl)glucosamine → UDP + Lipid A disaccharide in the cytosol_0. UDP 2 3 bis3 hydroxytetradecanoylglucosamine 2 3 bis 3 hydroxytetradecanoyl alpha D glucosaminyl 1 phosphate 2 3 bis3 hydroxytetradecanoyl glucosaminyltransferase (EC 2.4.1.182), encoded by unknown gene.
- Lipid A disaccharide + ATP → H+ + ADP + Lipid IV(A) in the cytosol_0. ATP 2 3 2 3 tetrakis3 hydroxytetradecanoyl D glucosaminyl beta D 1 6 glucosaminyl alpha phosphate 4 O phosphotransferase (EC 2.7.1.130), encoded by unknown gene.
- CMP-KDO + Lipid IV(A) → H+ + KDO-lipid IV(A) + CMP in the cytosol_0. CMP 3 deoxy D manno oct 2 ulosonate lipid IVA 3 deoxy D manno oct 2 ulosonate transferase (EC 2.4.99.12), encoded by unknown gene.
- KDO-lipid IV(A) + CMP-KDO → kdo2-lipid iva + CMP + H+ in the cytosol_0. CMP 3 deoxy D manno oct 2 ulosonate KDO lipid IVA 3 deoxy D manno oct 2 ulosonate transferase (EC 2.4.99.13), encoded by unknown gene.
- Dodecanoyl-ACP + kdo2-lipid iva → Lauroyl-KDO2-lipid IV(A) + ACP in the cytosol_0. Endotoxin Synthesis (lauroyl transferase) (EC 2.3.1.-, 2.3.1.241), encoded by unknown gene.
- Myristoyl-ACP + Lauroyl-KDO2-lipid IV(A) → kdo2-lipid a + ACP in the cytosol_0. Endotoxin Synthesis (myristoyl transferase) (EC 2.3.1.-), encoded by unknown gene.
- Phosphoenolpyruvate + H2O + D-Arabinose5-phosphate → 3-Deoxy-D-manno-octulosonate8-phosphate + Phosphate in the cytosol_0. phosphoenolpyruvate D arabinose 5 phosphate C 1 carboxyvinyltransferase phosphate hydrolysing 2 carboxy 2 oxoethyl forming (EC 2.5.1.55, 4.1.2.16), encoded by unknown gene.
- 3-Deoxy-D-manno-octulosonate8-phosphate + H2O → Phosphate + KDO in the cytosol_0. 3-Deoxy-D-manno-octulosonate-8-phosphate 8-phosphohydrolase (EC 3.1.3.45), encoded by unknown gene.
- KDO + CTP → PPi + CMP-KDO + H+ in the cytosol_0. CTP:3-deoxy-D-manno-octulosonate cytidylyltransferase (EC 2.7.7.38), encoded by unknown gene.
- Sedoheptulose7-phosphate → D-Glycero-D-manno-heptose7-phosphate in the cytosol_0. D glycero beta D manno heptose 7 phosphate aldose ketose isomerase (EC 5.3.1.28), encoded by unknown gene.
- D-Glycero-D-manno-heptose7-phosphate + ATP → D-Glycero-D-manno-heptose1-7-bisphosphate + ADP + H+ in the cytosol_0. ATP D glycero beta D manno heptose 7 phosphate 1 phosphotransferase (EC 2.7.1.167), encoded by unknown gene.
- D-Glycero-D-manno-heptose1-7-bisphosphate + H2O → D-Glycero-D-manno-heptose1-phosphate + Phosphate in the cytosol_0. D glycero beta D manno heptose 1 7 bisphosphate 7 phosphohydrolase (EC 3.1.3.82), encoded by unknown gene.
- D-Glycero-D-manno-heptose1-phosphate + ATP → ADP-D-glycero-D-manno-heptose + PPi in the cytosol_0. ATP D glycero beta D manno heptose 1 phosphate adenylyltransferase (EC 2.7.7.70), encoded by unknown gene.
- ADP-D-glycero-D-manno-heptose → ADP-L-glycero-D-manno-heptose in the cytosol_0. ADP-D-glycero-D-manno-heptose 6-epimerase (EC 5.1.3.20), encoded by unknown gene.

Genes: Carnobacterium_maltaromaticum_S39_bc39__testmultiplegenomes.RAST.CDS.2847, Carnobacterium_maltaromaticum_S39_bc39__testmultiplegenomes.RAST.CDS.2181